# Biosynthesis of cofactors - Bacillus anthracis Ames Ancestor (part 2 of 2)
KEGG pathway bar01240
Organism: Bacillus anthracis Ames Ancestor (Prokaryotes > Bacteria > Bacilli > Bacillus)
Projected from a reference pathway through KEGG orthologs, so not all of it need apply to this organism.

Molybdenum cofactor biosynthesis, GTP => molybdenum cofactor (module M00880, complete in this genome):
3) Precursor Z => Molybdopterin. Precursor Z + 2 Thiocarboxy-[sulfur-carrier protein] <=> Molybdopterin + 2 Sulfur-carrier protein (R09395, EC 2.8.1.12). Catalysed by molybdopterin synthase catalytic subunit: moaE1 (GBAA_2136), moaE2 (GBAA_3622), moaE3 (GBAA_4972).
4) Molybdopterin => Adenylated molybdopterin. ATP + Molybdopterin <=> Diphosphate + Adenylated molybdopterin (R09726, EC 2.7.7.75). Catalysed by molybdopterin adenylyltransferase: GBAA_5014.
5) Adenylated molybdopterin => Molybdoenzyme molybdenum cofactor. Adenylated molybdopterin + Molybdate <=> Molybdoenzyme molybdenum cofactor + AMP + H2O (R09735, EC 2.10.1.1). Catalysed by molybdopterin molybdotransferase: moeA1 (GBAA_2135), moeA2 (GBAA_3623), moeA3 (GBAA_4974).

Adenine ribonucleotide biosynthesis, IMP => ADP,ATP (module M00049, complete in this genome):
1) IMP => N6-(1,2-Dicarboxyethyl)-AMP. GTP + IMP + L-Aspartate <=> GDP + Orthophosphate + N6-(1,2-Dicarboxyethyl)-AMP (R01135, EC 6.3.4.4). Catalysed by adenylosuccinate synthase: purA (GBAA_5716).
2) N6-(1,2-Dicarboxyethyl)-AMP => AMP. N6-(1,2-Dicarboxyethyl)-AMP <=> Fumarate + AMP (R01083, EC 4.3.2.2). Catalysed by adenylosuccinate lyase: purB (GBAA_0290).
3) AMP => ADP. ATP + AMP <=> 2 ADP (R00127, EC 2.7.4.3). Catalysed by adenylate kinase: adk (GBAA_0131).
4) ADP => ATP. ATP + NDP <=> ADP + Nucleoside triphosphate (R00331, EC 2.7.4.6). Catalysed by nucleoside-diphosphate kinase: GBAA_1536.

C1-unit interconversion, prokaryotes (module M00140, complete in this genome):
1) Tetrahydrofolate => 5,10-Methylenetetrahydrofolate. 5,10-Methylenetetrahydrofolate + Glycine + H2O <=> Tetrahydrofolate + L-Serine (R00945, EC 2.1.2.1). Catalysed by glycine hydroxymethyltransferase: glyA (GBAA_5558).
2) 5,10-Methylenetetrahydrofolate <=> 5,10-Methenyltetrahydrofolate. 5,10-Methylenetetrahydrofolate + NADP+ <=> 5,10-Methenyltetrahydrofolate + NADPH (R01220, EC 1.5.1.5). Catalysed by methylenetetrahydrofolate dehydrogenase (NADP+) / methenyltetrahydrofolate cyclohydrolase: folD (GBAA_4405).
3) 5,10-Methenyltetrahydrofolate <=> 10-Formyltetrahydrofolate. 5,10-Methenyltetrahydrofolate + H2O <=> 10-Formyltetrahydrofolate + H+ (R01655, EC 3.5.4.9). Catalysed by methylenetetrahydrofolate dehydrogenase (NADP+) / methenyltetrahydrofolate cyclohydrolase: folD.
4) 10-Formyltetrahydrofolate => Tetrahydrofolate. Tetrahydrofolate + Formate + ATP <=> ADP + Orthophosphate + 10-Formyltetrahydrofolate (R00943, EC 6.3.4.3). Catalysed by formate--tetrahydrofolate ligase: fhs (GBAA_2107).

Lipoic acid biosynthesis, animals and bacteria, octanoyl-ACP => dihydrolipoyl-H => dihydrolipoyl-E2 (module M00883, complete in this genome):
1) Octanoyl-[acp] => [Glycine cleavage system H]-N6-octanoyl-L-lysine. Octanoyl-[acp] + Glycine cleavage system H <=> [Glycine cleavage system H]-N6-octanoyl-L-lysine + Acyl-carrier protein (R12428, EC 2.3.1.181). Catalysed by lipoyl(octanoyl) transferase: GBAA_4431.
2) [Glycine cleavage system H]-N6-octanoyl-L-lysine => Dihydrolipoylprotein. [Glycine cleavage system H]-N6-octanoyl-L-lysine + [Fe-S] cluster scaffold protein carrying a [4Fe-4S]2+ cluster + 2 S-Adenosyl-L-methionine + 2 Reduced [2Fe-2S] ferredoxin + 8 H+ <=> Dihydrolipoylprotein + [Fe-S] cluster scaffold protein + 2 Hydrogen sulfide + 4 Fe2+ + 2 L-Methionine + 2 5'-Deoxyadenosine + 2 Oxidized [2Fe-2S] ferredoxin (R12424, EC 2.8.1.8). Catalysed by lipoyl synthase: lipA (GBAA_5205).
3) Dihydrolipoylprotein => Enzyme N6-(dihydrolipoyl)lysine. Dihydrolipoylprotein + Lipoyl-carrier protein E2 <=> Glycine cleavage system H + Enzyme N6-(dihydrolipoyl)lysine (R12432, EC 2.3.1.204). Catalysed by lipoyl-[GcvH]:protein N-lipoyltransferase: GBAA_5635.

Heme biosynthesis, plants and bacteria, glutamate => heme (module M00121, partly present):
1) L-Glutamate => L-Glutamyl-tRNA(Glu). tRNA(Glu) + L-Glutamate + ATP <=> L-Glutamyl-tRNA(Glu) + Diphosphate + AMP (R05578, EC 6.1.1.24). Catalysed by nondiscriminating glutamyl-tRNA synthetase: gltX (GBAA_0086).
2) L-Glutamyl-tRNA(Glu) => (S)-4-Amino-5-oxopentanoate. Reaction R04109 (hemA), as in step 1 of module M00926.
3) (S)-4-Amino-5-oxopentanoate => 5-Aminolevulinate. Reaction R02272 (hemL1, hemL2), as in step 2 of module M00926.
4) 5-Aminolevulinate => Porphobilinogen. Reaction R00036 (hemB), as in step 3 of module M00926.
5) Porphobilinogen => Hydroxymethylbilane. Reaction R00084 (hemC), as in step 4 of module M00926.
6) Hydroxymethylbilane => Uroporphyrinogen III. Reaction R03165 (hemD, GBAA_2144), as in step 5 of module M00926.
7) Uroporphyrinogen III => Coproporphyrinogen III. Reaction R03197 (hemE), as in step 6 of module M00926.
8) Coproporphyrinogen III => Protoporphyrinogen IX. Coproporphyrinogen III + 2 S-Adenosyl-L-methionine <=> Protoporphyrinogen IX + 2 CO2 + 2 L-Methionine + 2 5'-Deoxyadenosine (R06895, EC 1.3.98.3). Catalysed by oxygen-independent coproporphyrinogen III oxidase: GBAA_0875, hemN (GBAA_4542).
9) Protoporphyrinogen IX => Protoporphyrin. Protoporphyrinogen IX + 3 Oxygen <=> Protoporphyrin + 3 Hydrogen peroxide (R03222, EC 1.3.3.4). Catalysed by protoporphyrinogen/coproporphyrinogen III oxidase: hemY1, hemY2.
10) Protoporphyrin => Heme. Protoporphyrin + Fe2+ <=> Heme + 2 H+ (R00310, EC 4.98.1.1). Catalysed by protoporphyrin/coproporphyrin ferrochelatase: hemH1, hemH2.

Thiamine biosynthesis, prokaryotes, AIR (+ DXP/glycine) => TMP/TPP (module M00895, partly present):
1) Sulfur-carrier protein => Adenylyl-[sulfur-carrier protein]. Sulfur-carrier protein + ATP <=> Adenylyl-[sulfur-carrier protein] + Diphosphate (R07459, EC 2.7.7.73). Catalysed by sulfur carrier protein ThiS adenylyltransferase: GBAA_0733.
2) Adenylyl-[sulfur-carrier protein] => Thiocarboxy-[sulfur-carrier protein]. [Enzyme]-S-sulfanylcysteine + Adenylyl-[sulfur-carrier protein] + Reduced acceptor <=> AMP + Thiocarboxy-[sulfur-carrier protein] + [Enzyme]-cysteine + Acceptor (R07461, EC 2.8.1.4). Catalysed by tRNA uracil 4-sulfurtransferase: thiI (GBAA_4899).
3) New starting compound: Glycine => Iminoglycine. Glycine + Oxygen <=> Iminoglycine + Hydrogen peroxide (R07463, EC 1.4.3.19). Catalysed by glycine oxidase: thiO (GBAA_0730).
4) 1-Deoxy-D-xylulose 5-phosphate + Iminoglycine + Thiocarboxy-[sulfur-carrier protein] => 2-[(2R,5Z)-2-Carboxy-4-methylthiazol-5(2H)-ylidene]ethyl phosphate. 1-Deoxy-D-xylulose 5-phosphate + Iminoglycine + Thiocarboxy-[sulfur-carrier protein] <=> 2-[(2R,5Z)-2-Carboxy-4-methylthiazol-5(2H)-ylidene]ethyl phosphate + Sulfur-carrier protein + 2 H2O (R10247, EC 2.8.1.10). Catalysed by thiazole synthase: thiG (GBAA_0732).
5) 2-[(2R,5Z)-2-Carboxy-4-methylthiazol-5(2H)-ylidene]ethyl phosphate <=> 2-(2-Carboxy-4-methylthiazol-5-yl)ethyl phosphate (R09977, EC 5.3.99.10). Catalysed by thiazole tautomerase (transcriptional regulator TenI): tenI (GBAA_0729).
6) New starting compound: Aminoimidazole ribotide => 4-Amino-2-methyl-5-(phosphooxymethyl)pyrimidine. Aminoimidazole ribotide + S-Adenosyl-L-methionine <=> 4-Amino-2-methyl-5-(phosphooxymethyl)pyrimidine + 5'-Deoxyadenosine + L-Methionine + Formate + CO (R03472, EC 4.1.99.17). Catalysed by phosphomethylpyrimidine synthase: thiC (GBAA_5463).
7) 4-Amino-2-methyl-5-(phosphooxymethyl)pyrimidine => 4-Amino-5-hydroxymethyl-2-methylpyrimidine diphosphate. ATP + 4-Amino-2-methyl-5-(phosphooxymethyl)pyrimidine <=> ADP + 4-Amino-5-hydroxymethyl-2-methylpyrimidine diphosphate (R04509, EC 2.7.4.7). Catalysed by hydroxymethylpyrimidine/phosphomethylpyrimidine kinase: thiD1 (GBAA_0734).
8) 4-Amino-5-hydroxymethyl-2-methylpyrimidine diphosphate + 2-(2-Carboxy-4-methylthiazol-5-yl)ethyl phosphate => Thiamin monophosphate. 4-Amino-5-hydroxymethyl-2-methylpyrimidine diphosphate + 2-(2-Carboxy-4-methylthiazol-5-yl)ethyl phosphate <=> Thiamin monophosphate + Diphosphate + CO2 (R10712, EC 2.5.1.3). Catalysed by thiamine-phosphate pyrophosphorylase: thiE (GBAA_0377).
9) Thiamin monophosphate => Thiamin diphosphate. Reaction R00617. No gene is listed for this step.

De novo pyrimidine biosynthesis, glutamine (+ PRPP) => UMP (module M00051, partly present):
1) L-Glutamine => Carbamoyl phosphate. 2 ATP + L-Glutamine + HCO3- + H2O <=> 2 ADP + Orthophosphate + L-Glutamate + Carbamoyl phosphate (R00575, EC 6.3.5.5). Catalysed by carbamoyl-phosphate synthase large subunit: carB (GBAA_4025); carbamoyl-phosphate synthase small subunit: GBAA_4026.
2) Carbamoyl phosphate => N-Carbamoyl-L-aspartate. Carbamoyl phosphate + L-Aspartate <=> Orthophosphate + N-Carbamoyl-L-aspartate (R01397, EC 2.1.3.2). Catalysed by aspartate carbamoyltransferase catalytic subunit: pyrB (GBAA_4028).
3) N-Carbamoyl-L-aspartate => (S)-Dihydroorotate. (S)-Dihydroorotate + H2O <=> N-Carbamoyl-L-aspartate (R01993, EC 3.5.2.3). Catalysed by dihydroorotase: pyrC (GBAA_4027), GBAA_5100.
4) (S)-Dihydroorotate => Orotate. (S)-Dihydroorotate + NAD+ <=> Orotate + H+ + NADH (R01869, EC 1.3.1.14). Catalysed by dihydroorotate dehydrogenase electron transfer subunit: pyrK (GBAA_4024); dihydroorotate dehydrogenase (NAD+) catalytic subunit: pyrD (GBAA_4023).
5) Orotate + 5-Phospho-alpha-D-ribose 1-diphosphate => Orotidine 5'-phosphate. Orotidine 5'-phosphate + Diphosphate <=> Orotate + 5-Phospho-alpha-D-ribose 1-diphosphate (R01870, EC 2.4.2.10). Catalysed by orotate phosphoribosyltransferase: pyrE (GBAA_4021).
6) Orotidine 5'-phosphate => UMP. Orotidine 5'-phosphate <=> UMP + CO2 (R00965, EC 4.1.1.23). Catalysed by orotidine-5'-phosphate decarboxylase: pyrF (GBAA_4022).

NAD biosynthesis, tryptophan => quinolinate => NAD (module M00912, partly present):
1) L-Tryptophan => L-Formylkynurenine. L-Tryptophan + Oxygen <=> L-Formylkynurenine (R00678, EC 1.13.11.11). Catalysed by tryptophan 2,3-dioxygenase: kynA (GBAA_2751).
2) L-Formylkynurenine => L-Kynurenine. L-Formylkynurenine + H2O <=> Formate + L-Kynurenine (R01959, EC 3.5.1.9). Catalysed by arylformamidase: kynB (GBAA_2752).
3) L-Kynurenine => 3-Hydroxy-L-kynurenine. Reaction R01960. No gene is listed for this step.
4) 3-Hydroxy-L-kynurenine => 3-Hydroxyanthranilate. 3-Hydroxy-L-kynurenine + H2O <=> 3-Hydroxyanthranilate + L-Alanine (R02668, EC 3.7.1.3). Catalysed by kynureninase: kynU (GBAA_2753).
5) 3-Hydroxyanthranilate => 2-Amino-3-carboxymuconate semialdehyde. Reaction R02665. No gene is listed for this step.
6) 2-Amino-3-carboxymuconate semialdehyde => Quinolinate. Quinolinate + H2O <=> 2-Amino-3-carboxymuconate semialdehyde (R04293). Non-enzymatic.
7) Quinolinate => Nicotinate D-ribonucleotide. Reaction R03348 (nadC), as in step 3 of module M00115.
8) Nicotinate D-ribonucleotide => Deamino-NAD+. Reaction R03005 (nadD), as in step 4 of module M00115.
9) Deamino-NAD+ => NAD+. Reaction R00189 (nadE), as in step 5 of module M00115.

Further reactions:
  2-Methoxy-6-all-trans-polyprenyl-1,4-benzoquinol => 5-Methoxy-2-methyl-3-(all-trans-polyprenyl)benzene-1,4-diol. S-Adenosyl-L-methionine + 2-Methoxy-6-all-trans-polyprenyl-1,4-benzoquinol <=> S-Adenosyl-L-homocysteine + 5-Methoxy-2-methyl-3-(all-trans-polyprenyl)benzene-1,4-diol (R09737, EC 2.1.1.201). Catalysed by demethylmenaquinone methyltransferase / 2-methoxy-6-polyprenyl-1,4-benzoquinol methylase: menG.
  Cob(II)yrinate a,c diamide => Adenosyl cobyrinate a,c diamide. 2 ATP + 2 Cob(II)yrinate a,c diamide + [Reduced NADPH---hemoprotein reductase] <=> 2 Triphosphate + 2 Adenosyl cobyrinate a,c diamide + [Oxidized NADPH---hemoprotein reductase] (R12184, EC 2.5.1.17). Catalysed by cob(I)alamin adenosyltransferase: GBAA_1499.
  D-Glucose 1-phosphate => UDP-glucose. UTP + D-Glucose 1-phosphate <=> Diphosphate + UDP-glucose (R00289, EC 2.7.7.9). Catalysed by UTP--glucose-1-phosphate uridylyltransferase: gtaB (GBAA_5152), GBAA_pXO1_0129.
  UDP-glucose => UDP-glucuronate. UDP-glucose + H2O + 2 NAD+ <=> UDP-glucuronate + 2 NADH + 2 H+ (R00286, EC 1.1.1.22). Catalysed by UDPglucose 6-dehydrogenase: ugd (GBAA_5434), GBAA_pXO1_0130.
  2-Oxo-3-hydroxy-4-phosphobutanoate <=> O-Phospho-4-hydroxy-L-threonine. O-Phospho-4-hydroxy-L-threonine + 2-Oxoglutarate <=> 2-Oxo-3-hydroxy-4-phosphobutanoate + L-Glutamate (R05085, EC 2.6.1.52). Catalysed by phosphoserine aminotransferase: serC (GBAA_3321).
  Thiamin monophosphate => Thiamine. Thiamin monophosphate + H2O <=> Thiamine + Orthophosphate (R02135, EC 3.1.3.1). Catalysed by alkaline phosphatase: GBAA_3001, GBAA_4574.
  Thiamine => Thiamin diphosphate. ATP + Thiamine <=> AMP + Thiamin diphosphate (R00619, EC 2.7.6.2). Catalysed by thiamine pyrophosphokinase: GBAA_3997.
  3-Aminopropanal => beta-Alanine. 3-Aminopropanal + NAD+ + H2O <=> beta-Alanine + NADH + H+ (R00904, EC 1.2.1.3). Catalysed by aldehyde dehydrogenase (NAD+): GBAA_1296, GBAA_2831, dhaS (GBAA_3609).
  8-Amino-7-(carboxyamino)nonanoate => Dethiobiotin. 8-Amino-7-(carboxyamino)nonanoate + ATP <=> Dethiobiotin + ADP + Orthophosphate (R12934, EC 6.3.3.3). Catalysed by dethiobiotin synthetase: bioD.
  [Lipoyl-carrier protein E2]-N6-octanoyl-L-lysine => Enzyme N6-(dihydrolipoyl)lysine. [Lipoyl-carrier protein E2]-N6-octanoyl-L-lysine + [Fe-S] cluster scaffold protein carrying a [4Fe-4S]2+ cluster + 2 S-Adenosyl-L-methionine + 2 Reduced [2Fe-2S] ferredoxin + 8 H+ <=> Enzyme N6-(dihydrolipoyl)lysine + [Fe-S] cluster scaffold protein + 2 Hydrogen sulfide + 4 Fe2+ + 2 L-Methionine + 2 5'-Deoxyadenosine + 2 Oxidized [2Fe-2S] ferredoxin (R12423, EC 2.8.1.8). Catalysed by lipoyl synthase: lipA.
  Fe-coproporphyrin III => Heme. Fe-coproporphyrin III + 2 S-Adenosyl-L-methionine <=> Heme + 2 CO2 + 2 5'-Deoxyadenosine + 2 L-Methionine (R12002, EC 1.3.98.6). Catalysed by AdoMet-dependent heme synthase: GBAA_1875.
  D-Ribose 5-phosphate + D-Glyceraldehyde 3-phosphate + L-Glutamine => Pyridoxal phosphate. D-Ribose 5-phosphate + D-Glyceraldehyde 3-phosphate + L-Glutamine <=> Pyridoxal phosphate + L-Glutamate + 3 H2O + Orthophosphate (R10089, EC 4.3.3.6). Catalysed by pyridoxal 5'-phosphate synthase pdxS subunit: GBAA_0010; pyridoxal 5'-phosphate synthase pdxT subunit: GBAA_0011.
  4-Amino-4-deoxychorismate => 4-Aminobenzoate. 4-Amino-4-deoxychorismate <=> 4-Aminobenzoate + Pyruvate (R05553, EC 4.1.3.38). Catalysed by 4-amino-4-deoxychorismate lyase: pabC (GBAA_0070).
  Phylloquinone => Phylloquinol. Phylloquinone + NADH + H+ <=> Phylloquinol + NAD+ (R03816, EC 1.6.5.2). Catalysed by NAD(P)H dehydrogenase (quinone): GBAA_3358, GBAA_5191.
  Heme => Heme O. Heme + H2O + trans,trans-Farnesyl diphosphate <=> Heme O + Diphosphate (R07411, EC 2.5.1.141). Catalysed by heme o synthase: GBAA_4155.
  Heme O => Heme A. Heme O + H2O + 2 Acceptor <=> Heme A + 2 Reduced acceptor (R07412, EC 1.17.99.9). Catalysed by heme a synthase: ctaA (GBAA_4156).
  GTP => 7,8-Dihydroneopterin 3'-triphosphate. GTP + H2O <=> 7,8-Dihydroneopterin 3'-triphosphate + Formate (R00424, EC 3.5.4.16). Catalysed by GTP cyclohydrolase IA: mtrA.
  7,8-Dihydroneopterin 3'-triphosphate => 6-Pyruvoyltetrahydropterin. 7,8-Dihydroneopterin 3'-triphosphate <=> 6-Pyruvoyltetrahydropterin + Triphosphate (R04286, EC 4.2.3.12). Catalysed by 6-pyruvoyltetrahydropterin/6-carboxytetrahydropterin synthase: GBAA_1360.
  4-Methyl-5-(2-phosphooxyethyl)thiazole + 4-Amino-5-hydroxymethyl-2-methylpyrimidine diphosphate => Thiamin monophosphate. 4-Amino-5-hydroxymethyl-2-methylpyrimidine diphosphate + 4-Methyl-5-(2-phosphooxyethyl)thiazole <=> Diphosphate + Thiamin monophosphate (R03223, EC 2.5.1.3). Catalysed by thiamine-phosphate pyrophosphorylase: thiE.
  Menaquinone => Menaquinol. Menaquinone + H+ + NADH <=> Menaquinol + NAD+ (R02964, EC 1.6.5.2). Catalysed by NAD(P)H dehydrogenase (quinone): GBAA_3358, GBAA_5191.
  NAD+ => NADP+. ATP + NAD+ <=> ADP + NADP+ (R00104, EC 2.7.1.23). Catalysed by NAD+ kinase: GBAA_1213, GBAA_4893.
  Dihydrofolate <=> Folate. Dihydrofolate + NAD+ <=> Folate + NADH + H+ (R02235, EC 1.5.1.3). Catalysed by dihydrofolate reductase: dfrA.
  Folate => Tetrahydrofolate. Tetrahydrofolate + 2 NAD+ <=> Folate + 2 NADH + 2 H+ (R00937, EC 1.5.1.3). Catalysed by dihydrofolate reductase: dfrA.
  Tetrahydrofolate <=> THF-L-glutamate. ATP + Tetrahydrofolate + L-Glutamate <=> ADP + Orthophosphate + THF-L-glutamate (R00942, EC 6.3.2.17). Catalysed by dihydrofolate synthase / folylpolyglutamate synthase: folC.
  Folate => Tetrahydrofolate. Tetrahydrofolate + 2 NADP+ <=> Folate + 2 NADPH + 2 H+ (R00940, EC 1.5.1.3). Catalysed by dihydrofolate reductase: dfrA.
  Dihydrofolate <=> Folate. Dihydrofolate + NADP+ <=> Folate + NADPH + H+ (R02236, EC 1.5.1.3). Catalysed by dihydrofolate reductase: dfrA.
  Thiamine => 5-(2-Hydroxyethyl)-4-methylthiazole + 4-Amino-5-hydroxymethyl-2-methylpyrimidine. Thiamine + H2O <=> 4-Amino-5-hydroxymethyl-2-methylpyrimidine + 5-(2-Hydroxyethyl)-4-methylthiazole + H+ (R02133, EC 3.5.99.2). Catalysed by thiaminase (transcriptional activator TenA): GBAA_0725, tenA (GBAA_2611).
  4-Amino-5-hydroxymethyl-2-methylpyrimidine => 4-Amino-2-methyl-5-(phosphooxymethyl)pyrimidine. ATP + 4-Amino-5-hydroxymethyl-2-methylpyrimidine <=> ADP + 4-Amino-2-methyl-5-(phosphooxymethyl)pyrimidine (R03471, EC 2.7.1.49). Catalysed by hydroxymethylpyrimidine/phosphomethylpyrimidine kinase: thiD1.
  5-(2-Hydroxyethyl)-4-methylthiazole => 4-Methyl-5-(2-phosphooxyethyl)thiazole. ATP + 5-(2-Hydroxyethyl)-4-methylthiazole <=> ADP + 4-Methyl-5-(2-phosphooxyethyl)thiazole (R04448, EC 2.7.1.50). Catalysed by hydroxyethylthiazole kinase: thiM (GBAA_0376).
  Enzyme N6-(dihydrolipoyl)lysine <=> Enzyme N6-(lipoyl)lysine. Enzyme N6-(dihydrolipoyl)lysine + NAD+ <=> Enzyme N6-(lipoyl)lysine + NADH + H+ (R07618, EC 1.8.1.4). Catalysed by dihydrolipoyl dehydrogenase: acoL (GBAA_2773), pdhD (GBAA_4181), bfmbC (GBAA_4385).
  Pyridoxal <=> Pyridoxal phosphate. ATP + Pyridoxal <=> ADP + Pyridoxal phosphate (R00174, EC 2.7.1.35). Catalysed by pyridoxine kinase: thiD2 (GBAA_5663).
  L-Methionine => S-Adenosyl-L-methionine. Orthophosphate + Diphosphate + S-Adenosyl-L-methionine <=> ATP + L-Methionine + H2O (R00177, EC 2.5.1.6). Catalysed by S-adenosylmethionine synthetase: metK (GBAA_5017).
  Nicotinate => Nicotinate D-ribonucleotide. Nicotinate D-ribonucleotide + Diphosphate + ADP + Orthophosphate <=> Nicotinate + 5-Phospho-alpha-D-ribose 1-diphosphate + ATP + H2O + H+ (R01724, EC 6.3.4.21). Catalysed by nicotinate phosphoribosyltransferase: GBAA_0596, GBAA_4939.
  Cob(I)alamin => Cobamide coenzyme. ATP + Cob(I)alamin <=> Triphosphate + Cobamide coenzyme (R01492, EC 2.5.1.17). Catalysed by cob(I)alamin adenosyltransferase: GBAA_1499.
  Pyridoxine <=> Pyridoxine phosphate. ATP + Pyridoxine <=> ADP + Pyridoxine phosphate (R01909, EC 2.7.1.35). Catalysed by pyridoxine kinase: thiD2.
  3-(4-Hydroxyphenyl)pyruvate => Homogentisate. 3-(4-Hydroxyphenyl)pyruvate + Oxygen <=> Homogentisate + CO2 (R02521, EC 1.13.11.27). Catalysed by 4-hydroxyphenylpyruvate dioxygenase: hppD (GBAA_0240).
  L-Cysteine => [Enzyme]-S-sulfanylcysteine. [Enzyme]-cysteine + L-Cysteine <=> [Enzyme]-S-sulfanylcysteine + L-Alanine (R07460, EC 2.8.1.7). Catalysed by cysteine desulfurase: GBAA_4626, GBAA_4663, GBAA_4900.
  Octanoic acid => [Lipoyl-carrier protein E2]-N6-octanoyl-L-lysine. ATP + Octanoic acid + Lipoyl-carrier protein E2 <=> [Lipoyl-carrier protein E2]-N6-octanoyl-L-lysine + AMP + Diphosphate (R12429, EC 6.3.1.20). Catalysed by lipoate---protein ligase: GBAA_1089.
  7,8-Dihydrobiopterin => Tetrahydrobiopterin. Tetrahydrobiopterin + NADP+ <=> 7,8-Dihydrobiopterin + NADPH + H+ (R11765, EC 1.5.1.3). Catalysed by dihydrofolate reductase: dfrA.
  THF-polyglutamate <=> THF-polyglutamate. ATP + THF-polyglutamate(n) + L-Glutamate <=> ADP + Orthophosphate + THF-polyglutamate(n+1) (R04241, EC 6.3.2.17). Catalysed by dihydrofolate synthase / folylpolyglutamate synthase: folC.

Modules complete in this genome:
  Riboflavin biosynthesis, plants and bacteria, GTP => riboflavin/FMN/FAD (M00125)
  Tetrahydrofolate biosynthesis, GTP => THF (M00126)
  Adenine ribonucleotide biosynthesis, IMP => ADP,ATP (M00049)
  Pyrimidine ribonucleotide biosynthesis, UMP => UDP/UTP,CDP/CTP (M00052)
  C1-unit interconversion, prokaryotes (M00140)
  NAD biosynthesis, aspartate => quinolinate => NAD (M00115)
  Menaquinone biosynthesis, chorismate (+ polyprenyl-PP) => menaquinol (M00116)
  Pantothenate biosynthesis, valine/L-aspartate => pantothenate (M00119)
  Coenzyme A biosynthesis, pantothenate => CoA (M00120)
  Biotin biosynthesis, pimeloyl-ACP/CoA => biotin (M00123)
  Pimeloyl-ACP biosynthesis, BioC-BioH pathway, malonyl-ACP => pimeloyl-ACP (M00572)
  Siroheme biosynthesis, glutamyl-tRNA => siroheme (M00846)
  Lipoic acid biosynthesis, animals and bacteria, octanoyl-ACP => dihydrolipoyl-H => dihydrolipoyl-E2 (M00883)
  Molybdenum cofactor biosynthesis, GTP => molybdenum cofactor (M00880)
  Heme biosynthesis, bacteria, glutamyl-tRNA => coproporphyrin III => heme (M00926)
  Pyridoxal phosphate biosynthesis, R5P + glyceraldehyde-3P + glutamine => pyridoxal-P (M00916)
